Lactobacillus plantarum strain TMW 1.277 (Tjmoutinho/Lactobacillus): Folate biosynthesis
Organism: Lactiplantibacillus plantarum
10 reactions and 8 genes.
The model file names no subsystems; reactions are grouped by the subsystem or pathway that their identifiers have in BiGG, VMH, KEGG or MetaCyc, so a group may be only a fragment of its pathway.

1. 2-amino-4-hydroxy-6-(D-erythro-1,2,3-trihydroxypropyl)-7,8-dihydropteridine glycolaldehyde-lyase (rxn02504_c), EC 4.1.2.25
   Dihydroneopterin ⇌ Glycolaldehyde + 6-hydroxymethyl dihydropterin  (cytosol)
   Genes: 1590_._470_._peg_._2785

2. ATP:2-amino-4-hydroxy-6-hydroxymethyl-7,8-dihydropteridine 6'-pyrophosphotransferase (rxn02503_c), EC 2.7.6.3
   ATP + 6-hydroxymethyl dihydropterin ⇌ AMP + H+ + 2-Amino-4-hydroxy-6-hydroxymethyl-7-8-dihydropteridinediphosphate  (cytosol)
   Genes: 1590_._470_._peg_._2784

3. 2-amino-4-hydroxy-6-hydroxymethyl-7,8-dihydropteridine-diphosphate:4-aminobenzoate 2-amino-4-hydroxydihydropteridine-6-methenyltransferase (rxn02201_c), EC 2.5.1.15
   ABEE + 2-Amino-4-hydroxy-6-hydroxymethyl-7-8-dihydropteridinediphosphate → PPi + H+ + Dihydropteroate  (cytosol)
   Genes: 1590_._470_._peg_._2780 or 1590_._470_._peg_._1676

4. 2-amino-4-hydroxy-6-hydroxymethyl-7,8-dihydropteridine:4-aminobenzoate 2-amino-4-hydroxydihydropteridine-6-methenyltransferase (rxn02200_c), EC 2.5.1.15
   ABEE + 6-hydroxymethyl dihydropterin ⇌ H2O + Dihydropteroate  (cytosol)
   Genes: 1590_._470_._peg_._2780 or 1590_._470_._peg_._1676

5. 7,8-dihydropteroate:L-glutamate ligase (ADP-forming) (rxn01603_c), EC 6.3.2.12, 6.3.2.17
   ATP + L-Glutamate + Dihydropteroate → ADP + Phosphate + H+ + Dihydrofolate  (cytosol)
   Genes: (1590_._470_._peg_._1933 or 1590_._470_._peg_._2782) and (1590_._470_._peg_._1933 or 1590_._470_._peg_._2782)

6. GTP 8,9-hydrolase (rxn00302_c), EC 3.5.4.16
   H2O + GTP → Formamidopyrimidine nucleoside triphosphate  (cytosol)
   Genes: 1590_._470_._peg_._2783 or 1590_._470_._peg_._2811

7. formamidopyrimidine nucleoside triphosphate amidohydrolase (rxn03419_c), EC 3.5.4.16
   H2O + Formamidopyrimidine nucleoside triphosphate ⇌ Formate + H+ + 2,5-Diaminopyrimidine nucleoside triphosphate  (cytosol)
   Genes: 1590_._470_._peg_._2783 or 1590_._470_._peg_._2811

8. 2,5-Diaminopyrimidine nucleoside triphosphate mutase (rxn03421_c), EC 3.5.4.16
   2,5-Diaminopyrimidine nucleoside triphosphate ⇌ 2,5-Diamino-6-(5'-triphosphoryl-3',4'-trihydroxy-2'-oxopentyl)- amino-4-oxopyrimidine  (cytosol)
   Genes: 1590_._470_._peg_._2783 or 1590_._470_._peg_._2811

9. 2-Amino-4-hydroxy-6-(erythro-1,2,3-trihydroxypropyl) dihydropteridine triphosphate hydrolase (rxn03174_c), EC 3.5.4.16
   2,5-Diamino-6-(5'-triphosphoryl-3',4'-trihydroxy-2'-oxopentyl)- amino-4-oxopyrimidine → H2O + 7,8-Dihydroneopterin 3'-triphosphate  (cytosol)
   Genes: 1590_._470_._peg_._2783 or 1590_._470_._peg_._2811

10. Tetrahydrofolate:L-glutamate gamma-ligase (ADP-forming) (rxn00689_c), EC 6.3.2.17
   ATP + L-Glutamate + Tetrahydrofolate → ADP + Phosphate + H+ + THF-L-glutamate  (cytosol)
   Genes: (1590_._470_._peg_._1933 or 1590_._470_._peg_._2782) and (1590_._470_._peg_._1933 or 1590_._470_._peg_._2782)